One subsystem of GCF_039832195.1 (pascalaldo/bigg_models_data), a genome-scale metabolic model of an organism or community that the file does not name: 3 reactions and 4 genes.
The model file names no subsystems; reactions are grouped by the subsystem or pathway that their identifiers have in BiGG, VMH, KEGG or MetaCyc, so a group may be only a fragment of its pathway.

reaction | equation | compartment | EC | gene rule | PMID
PHHL2 | Phosphonoacetaldehyde + H2O + H+ + NAD+ => NADH + Phosphonoacetate | cytosol | - | CLOINNGCF_039832195_06500 | -
PHHL | H2O + Phosphonoacetate <=> Acetate + 3 H+ + Phosphate | cytosol | - | - | -
PHNO | H2O + NAD+ + Phosphonate <=> 3 H+ + NADH + Phosphate | cytosol | - | CLOINNGCF_039832195_13550 or CLOINNGCF_039832195_13555 or CLOINNGCF_039832195_13565 | -

Genes: CLOINNGCF_039832195_06500, CLOINNGCF_039832195_13550, CLOINNGCF_039832195_13555, CLOINNGCF_039832195_13565

Subsystem: Phosphonate and phosphate metabolism